L-histidine degradation I in an organism or community that the file does not name
Subsystem of Mada106 (Talon-Jost/SynCom), a genome-scale metabolic model of an organism or community that the file does not name. It holds 4 reactions and 4 genes.

reaction | equation | compartment | EC | gene rule | PMID
rxn00867_c0: L-histidine ammonia-lyase (urocanate-forming) | L-Histidine -> NH3 + Urocanate | cytosol | 4.3.1.3 | gnl_DSMZ_unitig_0_quiver_consensus_601711_603219 | -
rxn02085_c0: 4,5-Dihydro-4-oxo-5-imidazolepropanoate hydro-lyase | H2O + Urocanate -> H+ + 4-Imidazolone-5-propanoate | cytosol | 4.2.1.49 | gnl_DSMZ_unitig_0_quiver_consensus_603300_604955 | -
rxn01642_c0: 4-imidazolone-5-propanoate amidohydrolase | H2O + H+ + 4-Imidazolone-5-propanoate -> N-Formimino-L-glutamate | cytosol | 3.5.2.7 | gnl_DSMZ_unitig_0_quiver_consensus_606076_607056 | -
rxn01639_c0: N-Formimino-L-glutamate formiminohydrolase | H2O + N-Formimino-L-glutamate -> L-Glutamate + Formamide | cytosol | 3.5.3.8 | gnl_DSMZ_unitig_0_quiver_consensus_604994_605878 | -